Phosphatidylethanolamine Biosynthesis PE(20:5(5Z,8Z,11Z,14Z,17Z)/18:3(9Z,12Z,15Z)) (PW133215)

Organism: Mus musculus
Category: Metabolic
Propagated by homology from PW016488

Reactions among these elements
1. Ethanolamine + Adenosine triphosphate => O-Phosphoethanolamine + Adenosine diphosphate + Hydrogen Ion; catalysed by Choline/ethanolamine kinase (Chka)
2. Cytidine triphosphate + O-Phosphoethanolamine => Pyrophosphate + CDP-ethanolamine; catalysed by Ethanolamine-phosphate cytidylyltransferase (Pcyt2)
3. CDP-ethanolamine + DG(20:5(5Z,8Z,11Z,14Z,17Z)/18:3(9Z,12Z,15Z)/0:0) => Cytidine monophosphate + PE(20:5(5Z,8Z,11Z,14Z,17Z)/18:3(9Z,12Z,15Z)); catalysed by Choline/ethanolaminephosphotransferase
4. PC(20:5(5Z,8Z,11Z,14Z,17Z)/18:3(9Z,12Z,15Z)) + L-Serine => Choline + PS(20:5(5Z,8Z,11Z,14Z,17Z)/18:3(9Z,12Z,15Z)); catalysed by Phosphatidylserine synthase
5. PS(20:5(5Z,8Z,11Z,14Z,17Z)/18:3(9Z,12Z,15Z)) => PE(20:5(5Z,8Z,11Z,14Z,17Z)/18:3(9Z,12Z,15Z)) + Carbon dioxide; catalysed by Phosphatidylserine decarboxylase

Proteins
Ethanolamine-phosphate cytidylyltransferase (Pcyt2, Q922E4)

Metabolites
Adenosine diphosphate; Adenosine triphosphate; Carbon dioxide; CDP-ethanolamine; Choline; Cytidine monophosphate; Cytidine triphosphate; DG(20:5(5Z,8Z,11Z,14Z,17Z)/18:3(9Z,12Z,15Z)/0:0); Ethanolamine; Hydrogen Ion; L-Serine; O-Phosphoethanolamine; PC(20:5(5Z,8Z,11Z,14Z,17Z)/18:3(9Z,12Z,15Z)); PE(20:5(5Z,8Z,11Z,14Z,17Z)/18:3(9Z,12Z,15Z)); Phosphatidylcholine; PS(20:5(5Z,8Z,11Z,14Z,17Z)/18:3(9Z,12Z,15Z)); Pyrophosphate

Description
Phosphatidylethanolamines (PE) are a class of phospholipids that incorporate a phosphoric acid headgroup into a diacylglycerol backbone. They are the second most abundant phospholipid in eukaryotic cell membranes, and contrary to phosphatidylcholine, it is concentrated with phosphatidylserine in the cell membrane's inner leaflet. In Homo sapiens, there exist two phosphatidylethanolamine biosynthesis pathways. In the visualization, all enzymes that are dark green in colour are membrane-localized. The first pathway synthesizes phosphatidylethanolamine from ethanolamine via the Kennedy pathway. First, the cytosol-localized enzyme choline/ethanolamine kinase catalyzes the conversion of choline into phosphocholine. Second, choline-phosphate cytidylyltransferase, localized to the endoplasmic reticulum membrane, catalyzes the conversion of phosphocholine to CDP-choline. Last, choline/ethanolaminephosphotransferase catalyzes phosphatidylcholine biosynthesis from CDP-choline. It requires either magnesium or manganese ions as cofactors. Phosphatidylethanolamine is also synthesized from phosphatidylserine at the mitochondrial inner membrane by phosphatidylserine decarboxylase. Phosphatidylserine, itself, is synthesized using a base-exchange reaction with phosphatidylcholine. This reaction is catalyzed by phosphatidylserine synthase which is located in the endoplasmic reticulum membrane.